One subsystem of 1496.6005.PATRIC.KEGGprot.bhi (csbl/cdifficile_diet_interactions), a genome-scale metabolic model of an organism or community that the file does not name: 10 reactions and 11 genes.
The model file names no subsystems; reactions are grouped by the subsystem or pathway that their identifiers have in BiGG, VMH, KEGG or MetaCyc, so a group may be only a fragment of its pathway.
The model names genes by KEGG entries, such as fbt:D770_25305. These are probably homologs, not this organism's own genes.

- Indole-3-acetamide + H2O → Indoleacetate + NH3 in the cytosol. Indole Acetamide Hydrolase (EC 3.5.1.4), encoded by fbt:D770_25305 or lagg:B0E33_10030 or vei:Veis_0353.
- Indoleacetaldehyde + H2O + NAD ⇌ NADH + 2 H+ + Indoleacetate in the cytosol. Indole-3-acetaldehyde:NAD+ oxidoreductase (EC 1.2.1.3), encoded by cdf:CD630_22060.
- 3-Indoleacetonitrile + 2 H2O ⇌ NH3 + Indoleacetate in the cytosol. 3-Indoleacetonitrile aminohydrolase (EC 3.5.5.1), encoded by cdf:CD630_28420 or lrs:PX52LOC_04805.
- N-Formylkynurenine + H2O ⇌ L-Kynurenine + Formate + H+ in the cytosol. Arylformamidase (EC 3.5.1.9), encoded by pdc:CDIF630_02175.
- 5-Hydroxy-N-formylkynurenine + H2O ⇌ 5-Hydroxykynurenine + Formate + H+ in the cytosol. Aryl-formylamine amidohydrolase (EC 3.5.1.9), encoded by pdc:CDIF630_02175.
- Formylanthranilate + H2O ⇌ Formate + H+ + Anthranilate in the cytosol. N-Formylanthranilate amidohydrolase (EC 3.5.1.9), encoded by pdc:CDIF630_02175.
- 5-Hydroxyindoleacetaldehyde + H2O + NAD ⇌ 5-Hydroxyindoleacetate + NADH + 2 H+ in the cytosol. 5-Hydroxyindoleacetaldehyde:NAD+ oxidoreductase (EC 1.2.1.3), encoded by cdf:CD630_22060.
- o-Aminomuconate + H2O → 4-Oxalocrotonate + NH3 in the cytosol. 2-Aminomuconate Aminohydrolase (EC 3.5.99.5), encoded by mau:Micau_4936 or sufl:FIL70_14010.
- 2 3-Hydroxyanthranilate + 4 O2 → 2 O2- + Cinnavalininate + 2 H2O2 + 2 H+ in the cytosol. Hydorogen-peroxide:hydrogen-peroxide oxidoreductase (EC 1.11.1.21, 1.11.1.6), encoded by rsa:RSal33209_0845.
- Serotonin + Acetyl-CoA → N-Acetylserotonin + CoA + H+ in the cytosol. Acetyl-CoA:aralkylamine N-acetyltransferase (EC 2.3.1.87), encoded by pprf:DPRO_3122.

Subsystem: Tryptophan metabolism